Lipopolysaccharide biosynthesis in Cutibacterium acnes HL037PA1
Subsystem of AGORA2 Cutibacterium acnes HL037PA1, a genome-scale metabolic model of Cutibacterium acnes HL037PA1, version 2.01. It holds 3 reactions and 4 genes.

- phosphate + Sucrose <=> D-Fructose + D-Glucose 1-phosphate in the cytosol. Glucosyltransferase IV, reversible (EC 2.4.1.-), encoded by HMPREF9620_RS02440.
- D-Glycero-D-manno-heptose 1,7-bisphosphate + H2O => D-Glycero-D-manno-heptose 1-phosphate + phosphate in the cytosol. D-glycero-D-manno-heptose 1,7-bisphosphate phosphatase (EC 3.1.3.82, 3.1.3.83), encoded by WP_032500981.1.
- CTP + 3-Deoxy-D-manno-2-octulosonate => CMP-3-deoxy-D-manno-octulosonate + Diphosphate in the cytosol. 3-deoxy-manno-octulosonate cytidylyltransferase (EC 2.7.7.38), encoded by WP_002516978.1 or HMPREF9620_RS04610.